Lysine degradation in Muricauda ruestringensis (strain DSM 13258 / LMG 19739 / B1)
Subsystem of Path2Models BMID000000140577, a genome-scale metabolic model of Muricauda ruestringensis (strain DSM 13258 / LMG 19739 / B1). It holds 12 reactions and 16 genes.
The model assigns no subsystems; reactions are grouped by the KEGG pathway of their KEGG reaction, so a group may be only a fragment of its pathway. Arrows are two-way because the pipeline did not curate directions.

1. Acetyl-CoA:acetyl-CoA C-acetyltransferase (MNXR341_i), EC 2.3.1.16, 2.3.1.9
   CoA + acetoacetyl-CoA(4-) <-> 2 acetyl-CoA(4-)  (intracellular)
   Genes: Murru_2454

2. D-Lysine:2-oxocarboxylate aminotransferase (MNXR15177_i), EC 2.6.1.21
   a 2-oxocarboxylate + D-lysinium(1+) <-> a D-amino acid + 6-amino-2-oxohexanoic acid zwitterion  (intracellular)
   Genes: Murru_2284

3. 2-Oxoadipate:lipoamde 2-oxidoreductase(decarboxylating and acceptor-succinylating) (MNXR48472_i), EC 1.2.4.2
   2 H(+) + 2-oxoadipate(2-) + Enzyme N6-(lipoyl)lysine <-> CO(2) + [Dihydrolipoyllysine-residue succinyltransferase] S-glutaryldihydrolipoyllysine  (intracellular)
   Genes: Murru_1801

4. Glutaryl-CoA:dihydrolipoamide S-succinyltransferase (MNXR15077_i), EC 2.3.1.61
   dihydrolipoylprotein + glutaryl-CoA(5-) <-> CoA + [Dihydrolipoyllysine-residue succinyltransferase] S-glutaryldihydrolipoyllysine  (intracellular)
   Genes: Murru_1802 or Murru_2200

5. Glutaryl-CoA:(acceptor) 2,3-oxidoreductase (decarboxylating) (MNXR58248_i), EC 1.3.8.6, 1.3.99.7
   CO(2) + crotonoyl-CoA(4-) + a reduced electron-transfer flavoprotein <-> Electron-transferring flavoprotein + glutaryl-CoA(5-)  (intracellular)
   Genes: Murru_1720

6. (S)-3-Hydroxybutanoyl-CoA hydro-lyase (MNXR1863_i), EC 4.2.1.-, 4.2.1.116, 4.2.1.17, 4.2.1.55
   H2O + crotonoyl-CoA(4-) <-> (S)-3-hydroxybutanoyl-CoA(4-)  (intracellular)
   Genes: Murru_1441 or MetaCyc_GI6V_1241_MONOMER

7. (S)-3-Hydroxybutanoyl-CoA:NAD+ oxidoreductase (MNXR2899_i), EC 1.1.1.157, 1.1.1.211, 1.1.1.35
   H(+) + NADH(2-) + acetoacetyl-CoA(4-) <-> (S)-3-hydroxybutanoyl-CoA(4-) + NAD(+)  (intracellular)
   Genes: Murru_0099 or Murru_3445

8. 4-Trimethylammoniobutanal:NAD+ 1-oxidoreductase (MNXR6959_i), EC 1.2.1.3, 1.2.1.47
   H2O + NAD(+) + 4-trimethylammoniobutanal <-> 2 H(+) + NADH(2-) + 4-(trimethylammonio)butanoate  (intracellular)
   Genes: Murru_1167 or Murru_3186

9. Butanoyl-CoA:(acceptor) 2,3-oxidoreductase (MNXR410_i), EC 1.3.1.44, 1.3.8.1, 1.3.99.2
   H(+) + NADH(2-) + crotonoyl-CoA(4-) <-> butanoyl-CoA + NAD(+)  (intracellular)
   Genes: Murru_1859

10. N6-(L-1,3-Dicarboxypropyl)-L-lysine:NADP+ oxidoreductase (MNXR32358_i), EC 1.5.1.10, 1.5.1.9
   H2O + L-saccharopine + NADP(+) <-> H(+) + allysine zwitterion + NADPH + L-glutamate  (intracellular)
   Genes: MetaCyc_GI6V_1014_MONOMER

11. L-2-Aminoadipate-6-semialdehyde:NADP+ 6-oxidoreductase (MNXR5503_i), EC 1.2.1.31
   H2O + allysine zwitterion + NADP(+) <-> 2 H(+) + L-2-aminoadipate + NADPH  (intracellular)
   Genes: MetaCyc_GI6V_1181_MONOMER

12. N6-(L-1,3-Dicarboxypropyl)-L-lysine:NADP+ oxidoreductase (L-lysine-forming) (MNXR4762_i), EC 1.5.1.7, 1.5.1.8
   H2O + L-saccharopine + NADP(+) <-> H(+) + 2-oxoglutarate + NADPH + L-lysinium(1+)  (intracellular)
   Genes: MetaCyc_GI6V_534_MONOMER

Genes: Murru_0099, Murru_3445, Murru_2454, Murru_2284, Murru_1801, Murru_1720, Murru_1167, Murru_3186, Murru_1802, Murru_2200, Murru_1859, Murru_1441, MetaCyc_GI6V_1241_MONOMER, MetaCyc_GI6V_1181_MONOMER, MetaCyc_GI6V_1014_MONOMER, MetaCyc_GI6V_534_MONOMER